Glycerophospholipid metabolism in Prevotella bryantii B14
Subsystem of EMBL GEMs Prevotella bryantii B14, a genome-scale metabolic model of Prevotella bryantii B14. It holds 104 reactions and 7 genes.
The model file names no subsystems; reactions are grouped by the subsystem or pathway that their identifiers have in BiGG, VMH, KEGG or MetaCyc, so a group may be only a fragment of its pathway.

reaction | equation | compartment | EC | gene rule | PMID
ALR4x: Aldose reductase (acetol) | Acetol + H+ + NADH -> (R)-Propane-1,2-diol + NAD+ | cytosol | - | - | -
DAGK161: Diacylglycerol kinase (n-C16:1) | 1,2-Diacyl-sn-glycerol (dihexadec-9-enoyl, n-C16:1) + ATP -> ADP + H+ + 1,2-dihexadec-9-enoyl-sn-glycerol 3-phosphate | cytosol | - | - | -
DASYN161: CDP-diacylglycerol synthetase (n-C16:1) | CTP + H+ + 1,2-dihexadec-9-enoyl-sn-glycerol 3-phosphate -> CDP-1,2-dihexadec-9-enoylglycerol + Diphosphate | cytosol | 2.7.7.41 | WP_006281235.1 | -
PGSA161: Phosphatidylglycerol synthase (n-C16:1) | CDP-1,2-dihexadec-9-enoylglycerol + Glycerol 3-phosphate -> CMP + H+ + Phosphatidylglycerophosphate (dihexadec-9-enoyl, n-C16:1) | cytosol | 2.7.8.5 | - | -
PGPP161: Phosphatidylglycerol phosphate phosphatase (n-C16:1) | H2O + Phosphatidylglycerophosphate (dihexadec-9-enoyl, n-C16:1) -> Phosphatidylglycerol (dihexadec-9-enoyl, n-C16:1) + Phosphate | cytosol | 3.1.3.27 | WP_039869390.1 | -
PSSA161: Phosphatidylserine syntase (n-C16:1) | CDP-1,2-dihexadec-9-enoylglycerol + L-Serine -> CMP + H+ + Phosphatidylserine (dihexadec-9-enoyl, n-C16:1) | cytosol | 2.7.8.8 | WP_006282132.1 | -
PSD161: Phosphatidylserine decarboxylase (n-C16:1) | H+ + Phosphatidylserine (dihexadec-9-enoyl, n-C16:1) -> CO2 + Phosphatidylethanolamine (dihexadec-9enoyl, n-C16:1) | cytosol | 4.1.1.65 | WP_039870200.1 | -
DAGK181: Diacylglycerol kinase (n-C18:1) | 1,2-Diacyl-sn-glycerol (dioctadec-11-enoyl, n-C18:1) + ATP -> ADP + H+ + 1,2-dioctadec-11-enoyl-sn-glycerol 3-phosphate | cytosol | - | - | -
DASYN181: CDP-diacylglycerol synthetase (n-C18:1) | CTP + H+ + 1,2-dioctadec-11-enoyl-sn-glycerol 3-phosphate -> CDP-1,2-dioctadec-11-enoylglycerol + Diphosphate | cytosol | 2.7.7.41 | WP_006281235.1 | -
PGSA181: Phosphatidylglycerol synthase (n-C18:1) | CDP-1,2-dioctadec-11-enoylglycerol + Glycerol 3-phosphate -> CMP + H+ + Phosphatidylglycerophosphate (dioctadec-11-enoyl, n-C18:1) | cytosol | 2.7.8.5 | - | -
PGPP181: Phosphatidylglycerol phosphate phosphatase (n-C18:1) | H2O + Phosphatidylglycerophosphate (dioctadec-11-enoyl, n-C18:1) -> Phosphatidylglycerol (dioctadec-11-enoyl, n-C18:1) + Phosphate | cytosol | 3.1.3.27 | WP_039869390.1 | -
PSSA181: Phosphatidylserine syntase (n-C18:1) | CDP-1,2-dioctadec-11-enoylglycerol + L-Serine -> CMP + H+ + Phosphatidylserine (dioctadec-11-enoyl, n-C18:1) | cytosol | 2.7.8.8 | WP_006282132.1 | -
PSD181: Phosphatidylserine decarboxylase (n-C18:1) | H+ + Phosphatidylserine (dioctadec-11-enoyl, n-C18:1) -> CO2 + Phosphatidylethanolamine (dioctadec-11-enoyl, n-C18:1) | cytosol | 4.1.1.65 | WP_039870200.1 | -
LPLIPAL2E120: Lysophospholipase L2 (2-acylglycerophosphoethanolamine, n-C12:0) | 2-Acyl-sn-glycero-3-phosphoethanolamine (n-C12:0) + H2O -> Dodecanoate (n-C12:0) + Sn-Glycero-3-phosphoethanolamine + H+ | cytosol | - | - | -
2AGPEAT120: 2-acyl-glycerophospho-ethanolamine acyltransferase (n-C12:0) | 2-Acyl-sn-glycero-3-phosphoethanolamine (n-C12:0) + ATP + Dodecanoate (n-C12:0) -> AMP + Phosphatidylethanolamine (didodecanoyl, n-C12:0) + Diphosphate | cytosol | - | WP_006283777.1 | -
2AGPGAT120: 2-acyl-glycerophospho-glycerol acyltransferase (n-C12:0) | 2-Acyl-sn-glycero-3-phosphoglycerol (n-C12:0) + ATP + Dodecanoate (n-C12:0) -> AMP + Phosphatidylglycerol (didodecanoyl, n-C12:0) + Diphosphate | cytosol | - | WP_006283777.1 | -
GPDDA2: Glycerophosphodiester phosphodiesterase (Glycerophosphoethanolamine) | Sn-Glycero-3-phosphoethanolamine + H2O -> Ethanolamine + Glycerol 3-phosphate + H+ | cytosol | 3.1.4.46 | - | -
G3PAT120: Glycerol-3-phosphate acyltransferase (C12:0) | Dodecanoyl-ACP (n-C12:0ACP) + Glycerol 3-phosphate -> 1-dodecanoyl-sn-glycerol 3-phosphate + Acyl carrier protein | cytosol | 2.3.1.15 | - | -
AGPAT120: 1-tetradecanoyl-sn-glycerol 3-phosphate O-acyltransferase (n-C12:0) | 1-dodecanoyl-sn-glycerol 3-phosphate + Dodecanoyl-ACP (n-C12:0ACP) -> Acyl carrier protein + 1,2-didodecanoyl-sn-glycerol 3-phosphate | cytosol | 2.3.1.51 | WP_027452971.1 | -
DASYN120: CDP-diacylglycerol synthetase (n-C12:0) | CTP + H+ + 1,2-didodecanoyl-sn-glycerol 3-phosphate -> CDP-1,2-didodecanoylglycerol + Diphosphate | cytosol | 2.7.7.41 | WP_006281235.1 | -
PGSA120: Phosphatidylglycerol synthase (n-C12:0) | CDP-1,2-didodecanoylglycerol + Glycerol 3-phosphate -> CMP + H+ + Phosphatidylglycerophosphate (didodecanoyl, n-C12:0) | cytosol | 2.7.8.5 | - | -
PGPP120: Phosphatidylglycerol phosphate phosphatase (n-C14:0) | H2O + Phosphatidylglycerophosphate (didodecanoyl, n-C12:0) -> Phosphatidylglycerol (didodecanoyl, n-C12:0) + Phosphate | cytosol | 3.1.3.27 | WP_039869390.1 | -
PSSA120: Phosphatidylserine syntase (n-C12:0) | CDP-1,2-didodecanoylglycerol + L-Serine -> CMP + H+ + Phosphatidylserine (didodecanoyl, n-C12:0) | cytosol | 2.7.8.8 | WP_006282132.1 | -
PSD120: Phosphatidylserine decarboxylase (n-C12:0) | H+ + Phosphatidylserine (didodecanoyl, n-C12:0) -> CO2 + Phosphatidylethanolamine (didodecanoyl, n-C12:0) | cytosol | 4.1.1.65 | WP_039870200.1 | -
G3PAT140: Glycerol-3-phosphate acyltransferase (C14:0) | Glycerol 3-phosphate + Myristoyl-ACP (n-C14:0ACP) -> 1-tetradecanoyl-sn-glycerol 3-phosphate + Acyl carrier protein | cytosol | 2.3.1.15 | - | -
AGPAT140: 1-tetradecanoyl-sn-glycerol 3-phosphate O-acyltransferase (n-C14:0) | 1-tetradecanoyl-sn-glycerol 3-phosphate + Myristoyl-ACP (n-C14:0ACP) -> Acyl carrier protein + 1,2-ditetradecanoyl-sn-glycerol 3-phosphate | cytosol | 2.3.1.51 | WP_027452971.1 | -
DASYN140: CDP-diacylglycerol synthetase (n-C14:0) | CTP + H+ + 1,2-ditetradecanoyl-sn-glycerol 3-phosphate -> CDP-1,2-ditetradecanoylglycerol + Diphosphate | cytosol | 2.7.7.41 | WP_006281235.1 | -
PGSA140: Phosphatidylglycerol synthase (n-C14:0) | CDP-1,2-ditetradecanoylglycerol + Glycerol 3-phosphate -> CMP + H+ + Phosphatidylglycerophosphate (ditetradecanoyl, n-C14:0) | cytosol | - | - | -
PGPP140: Phosphatidylglycerol phosphate phosphatase (n-C14:0) | H2O + Phosphatidylglycerophosphate (ditetradecanoyl, n-C14:0) -> Phosphatidylglycerol (ditetradecanoyl, n-C14:0) + Phosphate | cytosol | - | WP_039869390.1 | -
PSSA140: Phosphatidylserine syntase (n-C14:0) | CDP-1,2-ditetradecanoylglycerol + L-Serine -> CMP + H+ + Phosphatidylserine (ditetradecanoyl, n-C14:0) | cytosol | - | WP_006282132.1 | -
PSD140: Phosphatidylserine decarboxylase (n-C14:0) | H+ + Phosphatidylserine (ditetradecanoyl, n-C14:0) -> CO2 + Phosphatidylethanolamine (ditetradecanoyl, n-C14:0) | cytosol | - | WP_039870200.1 | -
G3PAT141: Glycerol-3-phosphate acyltransferase (C14:1) | Glycerol 3-phosphate + Cis-tetradec-7-enoyl-[acyl-carrier protein] (n-C14:1) -> 1-tetradec-7-enoyl-sn-glycerol 3-phosphate + Acyl carrier protein | cytosol | 2.3.1.15 | - | -
AGPAT141: 1-tetradec-7-enoyl-sn-glycerol 3-phosphate O-acyltransferase (n-C14:1) | 1-tetradec-7-enoyl-sn-glycerol 3-phosphate + Cis-tetradec-7-enoyl-[acyl-carrier protein] (n-C14:1) -> Acyl carrier protein + 1,2-ditetradec-7-enoyl-sn-glycerol 3-phosphate | cytosol | 2.3.1.51 | WP_027452971.1 | -
DASYN141: CDP-diacylglycerol synthetase (n-C14:1) | CTP + H+ + 1,2-ditetradec-7-enoyl-sn-glycerol 3-phosphate -> CDP-1,2-ditetradec-7-enoylglycerol + Diphosphate | cytosol | 2.7.7.41 | - | -
PGSA141: Phosphatidylglycerol synthase (n-C14:1) | CDP-1,2-ditetradec-7-enoylglycerol + Glycerol 3-phosphate -> CMP + H+ + Phosphatidylglycerophosphate (ditetradec-7-enoyl, n-C14:1) | cytosol | - | - | -
PGPP141: Phosphatidylglycerol phosphate phosphatase (n-C14:1) | H2O + Phosphatidylglycerophosphate (ditetradec-7-enoyl, n-C14:1) -> Phosphatidylglycerol (ditetradec-7-enoyl, n-C14:1) + Phosphate | cytosol | - | WP_039869390.1 | -
PSSA141: Phosphatidylserine syntase (n-C14:1) | CDP-1,2-ditetradec-7-enoylglycerol + L-Serine -> CMP + H+ + Phosphatidylserine (ditetradec-7-enoyl, n-C14:1) | cytosol | - | WP_006282132.1 | -
PSD141: Phosphatidylserine decarboxylase (n-C14:1) | H+ + Phosphatidylserine (ditetradec-7-enoyl, n-C14:1) -> CO2 + Phosphatidylethanolamine (ditetradec-7-enoyl, n-C14:1) | cytosol | - | WP_039870200.1 | -
G3PAT160: Glycerol-3-phosphate acyltransferase (C16:0) | Glycerol 3-phosphate + Palmitoyl-ACP (n-C16:0ACP) -> 1-hexadecanoyl-sn-glycerol 3-phosphate + Acyl carrier protein | cytosol | 2.3.1.15 | - | -
AGPAT160: 1-hexadecanoyl-sn-glycerol 3-phosphate O-acyltransferase (n-C16:0) | 1-hexadecanoyl-sn-glycerol 3-phosphate + Palmitoyl-ACP (n-C16:0ACP) -> Acyl carrier protein + 1,2-dihexadecanoyl-sn-glycerol 3-phosphate | cytosol | 2.3.1.51 | WP_027452971.1 | -
DASYN160: CDP-diacylglycerol synthetase (n-C16:0) | CTP + H+ + 1,2-dihexadecanoyl-sn-glycerol 3-phosphate -> CDP-1,2-dihexadecanoylglycerol + Diphosphate | cytosol | 2.7.7.41 | WP_006281235.1 | -
PGSA160: Phosphatidylglycerol synthase (n-C16:0) | CDP-1,2-dihexadecanoylglycerol + Glycerol 3-phosphate -> CMP + H+ + Phosphatidylglycerophosphate (dihexadecanoyl, n-C16:0) | cytosol | 2.7.8.5 | - | -
PGPP160: Phosphatidylglycerol phosphate phosphatase (n-C16:0) | H2O + Phosphatidylglycerophosphate (dihexadecanoyl, n-C16:0) -> Phosphatidylglycerol (dihexadecanoyl, n-C16:0) + Phosphate | cytosol | 3.1.3.27 | WP_039869390.1 | -
PSSA160: Phosphatidylserine syntase (n-C16:0) | CDP-1,2-dihexadecanoylglycerol + L-Serine -> CMP + H+ + Phosphatidylserine (dihexadecanoyl, n-C16:0) | cytosol | 2.7.8.8 | WP_006282132.1 | -
PSD160: Phosphatidylserine decarboxylase (n-C16:0) | H+ + Phosphatidylserine (dihexadecanoyl, n-C16:0) -> CO2 + Phosphatidylethanolamine (dihexadecanoyl, n-C16:0) | cytosol | 4.1.1.65 | WP_039870200.1 | -
G3PAT161: Glycerol-3-phosphate acyltransferase (C16:1) | Glycerol 3-phosphate + Cis-hexadec-9-enoyl-[acyl-carrier protein] (n-C16:1) -> 1-hexadec-9-enoyl-sn-glycerol 3-phosphate + Acyl carrier protein | cytosol | 2.3.1.15 | - | -
AGPAT161: 1-hexadec-7-enoyl-sn-glycerol 3-phosphate O-acyltransferase (n-C16:1) | 1-hexadec-9-enoyl-sn-glycerol 3-phosphate + Cis-hexadec-9-enoyl-[acyl-carrier protein] (n-C16:1) -> Acyl carrier protein + 1,2-dihexadec-9-enoyl-sn-glycerol 3-phosphate | cytosol | 2.3.1.51 | WP_027452971.1 | -
G3PAT180: Glycerol-3-phosphate acyltransferase (C18:0) | Glycerol 3-phosphate + Octadecanoyl-ACP (n-C18:0ACP) -> 1-octadecanoyl-sn-glycerol 3-phosphate + Acyl carrier protein | cytosol | 2.3.1.15 | - | -
AGPAT180: 1-octadecanoyl-sn-glycerol 3-phosphate O-acyltransferase (n-C18:0) | 1-octadecanoyl-sn-glycerol 3-phosphate + Octadecanoyl-ACP (n-C18:0ACP) -> Acyl carrier protein + 1,2-dioctadecanoyl-sn-glycerol 3-phosphate | cytosol | 2.3.1.51 | WP_027452971.1 | -
DASYN180: CDP-diacylglycerol synthetase (n-C18:0) | CTP + H+ + 1,2-dioctadecanoyl-sn-glycerol 3-phosphate -> CDP-1,2-dioctadecanoylglycerol + Diphosphate | cytosol | 2.7.7.41 | WP_006281235.1 | -
PGSA180: Phosphatidylglycerol synthase (n-C18:0) | CDP-1,2-dioctadecanoylglycerol + Glycerol 3-phosphate -> CMP + H+ + Phosphatidylglycerophosphate (dioctadecanoyl, n-C18:0) | cytosol | 2.7.8.5 | - | -
PGPP180: Phosphatidylglycerol phosphate phosphatase (n-C18:0) | H2O + Phosphatidylglycerophosphate (dioctadecanoyl, n-C18:0) -> Phosphatidylglycerol (dioctadecanoyl, n-C18:0) + Phosphate | cytosol | 3.1.3.27 | WP_039869390.1 | -
PSSA180: Phosphatidylserine syntase (n-C18:0) | CDP-1,2-dioctadecanoylglycerol + L-Serine -> CMP + H+ + Phosphatidylserine (dioctadecanoyl, n-C18:0) | cytosol | 2.7.8.8 | WP_006282132.1 | -
PSD180: Phosphatidylserine decarboxylase (n-C18:0) | H+ + Phosphatidylserine (dioctadecanoyl, n-C18:0) -> CO2 + Phosphatidylethanolamine (dioctadecanoyl, n-C18:0) | cytosol | 4.1.1.65 | WP_039870200.1 | -
G3PAT181: Glycerol-3-phosphate acyltransferase (C18:1) | Glycerol 3-phosphate + Cis-octadec-11-enoyl-[acyl-carrier protein] (n-C18:1) -> 1-octadec-11-enoyl-sn-glycerol 3-phosphate + Acyl carrier protein | cytosol | 2.3.1.15 | - | -
AGPAT181: 1-octadec-7-enoyl-sn-glycerol 3-phosphate O-acyltransferase (n-C18:1) | 1-octadec-11-enoyl-sn-glycerol 3-phosphate + Cis-octadec-11-enoyl-[acyl-carrier protein] (n-C18:1) -> Acyl carrier protein + 1,2-dioctadec-11-enoyl-sn-glycerol 3-phosphate | cytosol | 2.3.1.51 | WP_027452971.1 | -
G3PD1: Glycerol-3-phosphate dehydrogenase (NAD) | Glycerol 3-phosphate + NAD+ <-> Dihydroxyacetone phosphate + H+ + NADH | cytosol | 1.1.1.94 | WP_006282269.1 | -
LPLIPAL2E140: Lysophospholipase L2 (2-acylglycerophosphoethanolamine, n-C14:0) | 2-Acyl-sn-glycero-3-phosphoethanolamine (n-C14:0) + H2O -> Sn-Glycero-3-phosphoethanolamine + H+ + Tetradecanoate (n-C14:0) | cytosol | - | - | -
2AGPEAT140: 2-acyl-glycerophospho-ethanolamine acyltransferase (n-C14:0) | 2-Acyl-sn-glycero-3-phosphoethanolamine (n-C14:0) + ATP + Tetradecanoate (n-C14:0) -> AMP + Phosphatidylethanolamine (ditetradecanoyl, n-C14:0) + Diphosphate | cytosol | - | WP_006283777.1 | -
2AGPGAT140: 2-acyl-glycerophospho-glycerol acyltransferase (n-C14:0) | 2-Acyl-sn-glycero-3-phosphoglycerol (n-C14:0) + ATP + Tetradecanoate (n-C14:0) -> AMP + Phosphatidylglycerol (ditetradecanoyl, n-C14:0) + Diphosphate | cytosol | - | WP_006283777.1 | -
LPLIPAL2E141: Lysophospholipase L2 (2-acylglycerophosphoethanolamine, n-C14:1) | 2-Acyl-sn-glycero-3-phosphoethanolamine (n-C14:1) + H2O -> Sn-Glycero-3-phosphoethanolamine + H+ + Tetradecenoate (n-C14:1) | cytosol | - | - | -
2AGPEAT141: 2-acyl-glycerophospho-ethanolamine acyltransferase (n-C14:1) | 2-Acyl-sn-glycero-3-phosphoethanolamine (n-C14:1) + ATP + Tetradecenoate (n-C14:1) -> AMP + Phosphatidylethanolamine (ditetradec-7-enoyl, n-C14:1) + Diphosphate | cytosol | - | WP_006283777.1 | -
2AGPGAT141: 2-acyl-glycerophospho-glycerol acyltransferase (n-C14:1) | 2-Acyl-sn-glycero-3-phosphoglycerol (n-C14:1) + ATP + Tetradecenoate (n-C14:1) -> AMP + Phosphatidylglycerol (ditetradec-7-enoyl, n-C14:1) + Diphosphate | cytosol | - | WP_006283777.1 | -
LPLIPAL2G120: Lysophospholipase L2 (2-acylglycerophosphoglycerol, n-C12:0) | 2-Acyl-sn-glycero-3-phosphoglycerol (n-C12:0) + H2O -> Dodecanoate (n-C12:0) + Glycerophosphoglycerol + H+ | cytosol | - | - | -
GPDDA4: Glycerophosphodiester phosphodiesterase (Glycerophosphoglycerol) | Glycerophosphoglycerol + H2O -> Glycerol + Glycerol 3-phosphate + H+ | cytosol | 3.1.4.46 | - | -
LPLIPAL2G140: Lysophospholipase L2 (2-acylglycerophosphoglycerol, n-C14:0) | 2-Acyl-sn-glycero-3-phosphoglycerol (n-C14:0) + H2O -> Glycerophosphoglycerol + H+ + Tetradecanoate (n-C14:0) | cytosol | - | - | -
LPLIPAL2G141: Lysophospholipase L2 (2-acylglycerophosphoglycerol, n-C14:1) | 2-Acyl-sn-glycero-3-phosphoglycerol (n-C14:1) + H2O -> Glycerophosphoglycerol + H+ + Tetradecenoate (n-C14:1) | cytosol | - | - | -
LPLIPAL2G160: Lysophospholipase L2 (2-acylglycerophosphoglycerol, n-C16:0) | 2-Acyl-sn-glycero-3-phosphoglycerol (n-C16:0) + H2O -> Glycerophosphoglycerol + H+ + Hexadecanoate (n-C16:0) | cytosol | - | - | -
2AGPEAT160: 2-acyl-glycerophospho-ethanolamine acyltransferase (n-C16:0) | 2-Acyl-sn-glycero-3-phosphoethanolamine (n-C16:0) + ATP + Hexadecanoate (n-C16:0) -> AMP + Phosphatidylethanolamine (dihexadecanoyl, n-C16:0) + Diphosphate | cytosol | 2.3.1.40 | WP_006283777.1 | -
2AGPGAT160: 2-acyl-glycerophospho-glycerol acyltransferase (n-C16:0) | 2-Acyl-sn-glycero-3-phosphoglycerol (n-C16:0) + ATP + Hexadecanoate (n-C16:0) -> AMP + Phosphatidylglycerol (dihexadecanoyl, n-C16:0) + Diphosphate | cytosol | - | WP_006283777.1 | -
LPLIPAL2G161: Lysophospholipase L2 (2-acylglycerophosphoglycerol, n-C16:1) | 2-Acyl-sn-glycero-3-phosphoglycerol (n-C16:1) + H2O -> Glycerophosphoglycerol + H+ + Hexadecenoate (n-C16:1) | cytosol | - | - | -
2AGPGAT161: 2-acyl-glycerophospho-glycerol acyltransferase (n-C16:1) | 2-Acyl-sn-glycero-3-phosphoglycerol (n-C16:1) + ATP + Hexadecenoate (n-C16:1) -> AMP + Phosphatidylglycerol (dihexadec-9-enoyl, n-C16:1) + Diphosphate | cytosol | - | WP_006283777.1 | -
LPLIPAL2G180: Lysophospholipase L2 (2-acylglycerophosphoglycerol, n-C18:0) | 2-Acyl-sn-glycero-3-phosphoglycerol (n-C18:0) + H2O -> Glycerophosphoglycerol + H+ + Octadecanoate (n-C18:0) | cytosol | - | - | -
2AGPEAT180: 2-acyl-glycerophospho-ethanolamine acyltransferase (n-C18:0) | 2-Acyl-sn-glycero-3-phosphoethanolamine (n-C18:0) + ATP + Octadecanoate (n-C18:0) -> AMP + Phosphatidylethanolamine (dioctadecanoyl, n-C18:0) + Diphosphate | cytosol | 2.3.1.40 | WP_006283777.1 | -
2AGPGAT180: 2-acyl-glycerophospho-glycerol acyltransferase (n-C18:0) | 2-Acyl-sn-glycero-3-phosphoglycerol (n-C18:0) + ATP + Octadecanoate (n-C18:0) -> AMP + Phosphatidylglycerol (dioctadecanoyl, n-C18:0) + Diphosphate | cytosol | - | WP_006283777.1 | -
LPLIPAL2G181: Lysophospholipase L2 (2-acylglycerophosphoglycerol, n-C18:1) | 2-Acyl-sn-glycero-3-phosphoglycerol (n-C18:1) + H2O -> Glycerophosphoglycerol + H+ + Octadecenoate (n-C18:1) | cytosol | - | - | -
2AGPGAT181: 2-acyl-glycerophospho-glycerol acyltransferase (n-C18:1) | 2-Acyl-sn-glycero-3-phosphoglycerol (n-C18:1) + ATP + Octadecenoate (n-C18:1) -> AMP + Phosphatidylglycerol (dioctadec-11-enoyl, n-C18:1) + Diphosphate | cytosol | - | WP_006283777.1 | -
PGPP120pp: Phosphatidylglycerol phosphate phosphatase (periplasm, n-C14:0) | H2O + Phosphatidylglycerophosphate (didodecanoyl, n-C12:0) -> Phosphatidylglycerol (didodecanoyl, n-C12:0) + Phosphate | periplasm | 3.1.3.27 | WP_039869390.1 | -
PLIPA1G120pp: Phospholipase A1 (phosphatidylglycerol, n-C12:0) (periplasm) | H2O + Phosphatidylglycerol (didodecanoyl, n-C12:0) -> 2-Acyl-sn-glycero-3-phosphoglycerol (n-C12:0) + Dodecanoate (n-C12:0) + H+ | periplasm | - | - | -
PGPP140pp: Phosphatidylglycerol phosphate phosphatase (periplasm, n-C14:0) | H2O + Phosphatidylglycerophosphate (ditetradecanoyl, n-C14:0) -> Phosphatidylglycerol (ditetradecanoyl, n-C14:0) + Phosphate | periplasm | - | WP_039869390.1 | -
PLIPA1G140pp: Phospholipase A1 (phosphatidylglycerol, n-C14:0) (periplasm) | H2O + Phosphatidylglycerol (ditetradecanoyl, n-C14:0) -> 2-Acyl-sn-glycero-3-phosphoglycerol (n-C14:0) + H+ + Tetradecanoate (n-C14:0) | periplasm | - | - | -
PGPP141pp: Phosphatidylglycerol phosphate phosphatase (periplasm, n-C14:1) | H2O + Phosphatidylglycerophosphate (ditetradec-7-enoyl, n-C14:1) -> Phosphatidylglycerol (ditetradec-7-enoyl, n-C14:1) + Phosphate | periplasm | - | WP_039869390.1 | -
PLIPA1G141pp: Phospholipase A1 (phosphatidylglycerol, n-C14:1) (periplasm) | H2O + Phosphatidylglycerol (ditetradec-7-enoyl, n-C14:1) -> 2-Acyl-sn-glycero-3-phosphoglycerol (n-C14:1) + H+ + Tetradecenoate (n-C14:1) | periplasm | - | - | -
PGPP160pp: Phosphatidylglycerol phosphate phosphatase (periplasm, n-C16:0) | H2O + Phosphatidylglycerophosphate (dihexadecanoyl, n-C16:0) -> Phosphatidylglycerol (dihexadecanoyl, n-C16:0) + Phosphate | periplasm | 3.1.3.27 | WP_039869390.1 | -
PLIPA1G160pp: Phospholipase A1 (phosphatidylglycerol, n-C16:0) (periplasm) | H2O + Phosphatidylglycerol (dihexadecanoyl, n-C16:0) -> 2-Acyl-sn-glycero-3-phosphoglycerol (n-C16:0) + H+ + Hexadecanoate (n-C16:0) | periplasm | - | - | -
PGPP161pp: Phosphatidylglycerol phosphate phosphatase (periplasm, n-C16:1) | H2O + Phosphatidylglycerophosphate (dihexadec-9-enoyl, n-C16:1) -> Phosphatidylglycerol (dihexadec-9-enoyl, n-C16:1) + Phosphate | periplasm | 3.1.3.27 | WP_039869390.1 | -
CLPNS161pp: Cardiolipin synthase (periplasmic, n-C16:1) | 2 Phosphatidylglycerol (dihexadec-9-enoyl, n-C16:1) <-> Cardiolipin (tetrahexadec-9-enoyl, n-C16:1) + Glycerol | periplasm | - | - | -
CLPNH161pp: Cardiolipin hydrolase (periplasm, n-C16:1) | Cardiolipin (tetrahexadec-9-enoyl, n-C16:1) + H2O -> H+ + 1,2-dihexadec-9-enoyl-sn-glycerol 3-phosphate + Phosphatidylglycerol (dihexadec-9-enoyl, n-C16:1) | periplasm | - | - | -
PAPA161pp: Phosphatidate phosphatase (periplasmic, n-C16:1) | H2O + 1,2-dihexadec-9-enoyl-sn-glycerol 3-phosphate -> 1,2-Diacyl-sn-glycerol (dihexadec-9-enoyl, n-C16:1) + Phosphate | periplasm | - | - | -
PLIPA1G161pp: Phospholipase A1 (phosphatidylglycerol, n-C16:1) (periplasm) | H2O + Phosphatidylglycerol (dihexadec-9-enoyl, n-C16:1) -> 2-Acyl-sn-glycero-3-phosphoglycerol (n-C16:1) + H+ + Hexadecenoate (n-C16:1) | periplasm | - | - | -
CLPNS181pp: Cardiolipin synthase (periplasmic, n-C18:1) | 2 Phosphatidylglycerol (dioctadec-11-enoyl, n-C18:1) <-> Cardiolipin (tetraoctadec-11-enoyl, n-C18:1) + Glycerol | periplasm | - | - | -
CLPNH181pp: Cardiolipin hydrolase (periplasm, n-C18:1) | Cardiolipin (tetraoctadec-11-enoyl, n-C18:1) + H2O -> H+ + 1,2-dioctadec-11-enoyl-sn-glycerol 3-phosphate + Phosphatidylglycerol (dioctadec-11-enoyl, n-C18:1) | periplasm | - | - | -
PAPA181pp: Phosphatidate phosphatase (periplasmic, n-C18:1) | H2O + 1,2-dioctadec-11-enoyl-sn-glycerol 3-phosphate -> 1,2-Diacyl-sn-glycerol (dioctadec-11-enoyl, n-C18:1) + Phosphate | periplasm | - | - | -
PLIPA1G181pp: Phospholipase A1 (phosphatidylglycerol, n-C18:1) (periplasm) | H2O + Phosphatidylglycerol (dioctadec-11-enoyl, n-C18:1) -> 2-Acyl-sn-glycero-3-phosphoglycerol (n-C18:1) + H+ + Octadecenoate (n-C18:1) | periplasm | - | - | -
PGPP180pp: Phosphatidylglycerol phosphate phosphatase (periplasm, n-C18:0) | H2O + Phosphatidylglycerophosphate (dioctadecanoyl, n-C18:0) -> Phosphatidylglycerol (dioctadecanoyl, n-C18:0) + Phosphate | periplasm | 3.1.3.27 | WP_039869390.1 | -
PLIPA1G180pp: Phospholipase A1 (phosphatidylglycerol, n-C18:0) (periplasm) | H2O + Phosphatidylglycerol (dioctadecanoyl, n-C18:0) -> 2-Acyl-sn-glycero-3-phosphoglycerol (n-C18:0) + H+ + Octadecanoate (n-C18:0) | periplasm | - | - | -
PGPP181pp: Phosphatidylglycerol phosphate phosphatase (periplasm, n-C18:1) | H2O + Phosphatidylglycerophosphate (dioctadec-11-enoyl, n-C18:1) -> Phosphatidylglycerol (dioctadec-11-enoyl, n-C18:1) + Phosphate | periplasm | 3.1.3.27 | WP_039869390.1 | -
PLIPA1E120pp: Phospholipase A1 (phosphatidylethanolamine, n-C12:0) (periplasm) | H2O + Phosphatidylethanolamine (didodecanoyl, n-C12:0) -> 2-Acyl-sn-glycero-3-phosphoethanolamine (n-C12:0) + Dodecanoate (n-C12:0) + H+ | periplasm | - | - | -
PLIPA1E140pp: Phospholipase A1 (phosphatidylethanolamine, n-C14:0) (periplasm) | H2O + Phosphatidylethanolamine (ditetradecanoyl, n-C14:0) -> 2-Acyl-sn-glycero-3-phosphoethanolamine (n-C14:0) + H+ + Tetradecanoate (n-C14:0) | periplasm | - | - | -
PLIPA1E141pp: Phospholipase A1 (phosphatidylethanolamine, n-C14:1) (periplasm) | H2O + Phosphatidylethanolamine (ditetradec-7-enoyl, n-C14:1) -> 2-Acyl-sn-glycero-3-phosphoethanolamine (n-C14:1) + H+ + Tetradecenoate (n-C14:1) | periplasm | - | - | -
PLIPA2E160pp: Phospholipase A2 (phosphatidylethanolamine, n-C16:0) (periplasm) | H2O + Phosphatidylethanolamine (dihexadecanoyl, n-C16:0) -> 1-Acyl-sn-glycero-3-phosphoethanolamine (n-C16:0) + H+ + Hexadecanoate (n-C16:0) | periplasm | - | - | -
LPLIPAL1E160pp: Lysophospholipase L1 (2-acylglycerophosphoethanolamine, n-C16:0) (periplasm) | 1-Acyl-sn-glycero-3-phosphoethanolamine (n-C16:0) + H2O -> Sn-Glycero-3-phosphoethanolamine + H+ + Hexadecanoate (n-C16:0) | periplasm | - | - | -
PLIPA2E180pp: Phospholipase A2 (phosphatidylethanolamine, n-C18:0) (periplasm) | H2O + Phosphatidylethanolamine (dioctadecanoyl, n-C18:0) -> 1-Acyl-sn-glycero-3-phosphoethanolamine (n-C18:0) + H+ + Octadecanoate (n-C18:0) | periplasm | - | - | -
LPLIPAL1E180pp: Lysophospholipase L1 (2-acylglycerophosphoethanolamine, n-C18:0) (periplasm) | 1-Acyl-sn-glycero-3-phosphoethanolamine (n-C18:0) + H2O -> Sn-Glycero-3-phosphoethanolamine + H+ + Octadecanoate (n-C18:0) | periplasm | - | - | -

Genes: WP_006283777.1, WP_027452971.1, WP_006281235.1, WP_006282269.1, WP_039869390.1, WP_039870200.1, WP_006282132.1